D-galactarate degradation I in Klebsiella pneumoniae subsp. pneumoniae HS11286
Subsystem of Klebsiella_pneumoniae_subsp._pneumoniae_HS11286_Metacyc (JunGeng/Microbiota-D3), a genome-scale metabolic model of Klebsiella pneumoniae subsp. pneumoniae HS11286. It holds 4 reactions and 7 genes.

- D-galactarate => 5-dehydro-4-deoxy-D-glucarate + H2O in the system. galactarate dehydratase;D-galactarate dehydratase (EC 4.2.1.42), encoded by KPHS_46760 [YP_005228976.1].
- 5-dehydro-4-deoxy-D-glucarate <=> pyruvate + tartronate semialdehyde in the system. alpha-dehydro-beta-deoxy-D-glucarate aldolase (EC 4.1.2.20), encoded by KPHS_46730 [YP_005228973.1].
- NADH-P-OR-NOP + H+ + tartronate semialdehyde => (R)-glycerate + NAD(P)+ in the system. tartronate semialdehyde reductase (EC 1.1.1.60), encoded by KPHS_46720 [YP_005228972.1].
- ATP + (R)-glycerate => 2-phospho-D-glycerate + ADP + H+ in the system. glycerate 2-kinase (EC 2.7.1.165), encoded by KPHS_21580 [YP_005226458.1] or KPHS_26290 [YP_005226929.1] or KPHS_42060 [YP_005228506.1] or KPHS_46710 [YP_005228971.1].

Genes: KPHS_46730, KPHS_21580, KPHS_26290, KPHS_42060, KPHS_46710, KPHS_46760, KPHS_46720